# Mismatch repair - Bacillus cereus F837/76
KEGG pathway bcf03430
Organism: Bacillus cereus F837/76 (Prokaryotes > Bacteria > Bacilli > Bacillus)
Derived from the reference map by orthology, which does not show that the pathway is active here.
Class: Genetic Information Processing > Replication and repair

DNA mismatch repair (MMR) is a highly conserved biological pathway that plays a key role in maintaining genomic stability. MMR corrects DNA mismatches generated during DNA replication, thereby preventing mutations from becoming permanent in dividing cells. MMR also suppresses homologous recombination and was recently shown to play a role in DNA damage signaling. Defects in MMR are associated with genome-wide instability, predisposition to certain types of cancer including HNPCC, resistance to certain chemotherapeutic agents, and abnormalities in meiosis and sterility in mammalian systems. The Escherichia coli MMR pathway has been extensively studied and is well characterized. In E. coli, the mismatch-activated MutS-MutL-ATP complex licenses MutH to incise the nearest unmethylated GATC sequence. UvrD and an exonuclease generate a gap. This gap is filled by pol III and DNA ligase. The GATC sites are then methylated by Dam. Several human MMR proteins have been identified based on their homology to E. coli MMR proteins. These include human homologs of MutS and MutL. Although E. coli MutS and MutL proteins are homodimers, human MutS and MutL homologs are heterodimers. The role of hemimethylated dGATC sites as a signal for strand discrimination is not conserved from E. coli to human. Human MMR is presumed to be nick-directed in vivo, and is thought to discriminate daughter and template strands using a strand-specific nick.

## Genes
bcf_01755: DNA ligase [K01972; EC 6.5.1.2]
bcf_23060: DNA polymerase III alpha subunit [K02337; EC 2.7.7.7]
bcf_00010: DNA polymerase III beta subunit [K02338; EC 2.7.7.7]
bcf_13165: DNA polymerase III beta subunit [K02338; EC 2.7.7.7]
bcf_21500: DNA polymerase III delta subunit [K02340; EC 2.7.7.7]
bcf_00190: DNA polymerase III delta prime subunit [K02341; EC 2.7.7.7]
bcf_17915: DNA polymerase III alpha subunit [K02342; EC 2.7.7.7]
bcf_00125: DNA polymerase III subunits gamma and tau [K02343; EC 2.7.7.7]
bcf_10875: Single-stranded DNA-binding protein [K03111]
bcf_27495: Single-stranded DNA-binding protein [K03111]
bcf_18700: DNA mismatch repair protein MutS [K03555]
bcf_18695: DNA mismatch repair protein MutL [K03572]
bcf_04685: putative type II restriction endonuclease [K03573]
bcf_04690: LLAKR2I restriction enzyme [K03573]
bcf_20775: Exodeoxyribonuclease VII large subunit [K03601; EC 3.1.11.6]
bcf_20770: Exodeoxyribonuclease VII small subunit [K03602; EC 3.1.11.6]
bcf_01750: ATP-dependent DNA helicase UvrD/PcrA [K03657; EC 5.6.2.4]
bcf_05250: helicase, UvrD/Rep family [K03657; EC 5.6.2.4]
bcf_06160: putative ATP-dependent DNA helicase YjcD [K03657; EC 5.6.2.4]
bcf_13765: uvrD/Rep helicase family protein [K03657; EC 5.6.2.4]
bcf_15840: ATP-dependent DNA helicase PcrA [K03657; EC 5.6.2.4]
bcf_18950: DNA polymerase III alpha subunit [K03763; EC 2.7.7.7]
bcf_18960: DNA polymerase III alpha subunit [K03763; EC 2.7.7.7]
bcf_17210: Clostridial MutS2-related protein [K07456]
bcf_22780: Recombination inhibitory protein MutS2 [K07456]
bcf_21925: Single-stranded-DNA-specific exonuclease RecJ [K07462; EC 3.1.-.-]
